Bile acid metabolism in Escherichia coli 1827 70
Subsystem of AGORA2 Escherichia coli 1827 70, a genome-scale metabolic model of Escherichia coli 1827 70, version 2.01. It holds 6 reactions and 2 genes.

reaction | equation | compartment | EC | gene rule | PMID
7AHSDH: 7-alpha-hydroxysteroid dehydrogenase | Cholate + NAD+ <=> 3alpha,12alpha-Dihydroxy-7-oxo-5beta-cholanate + H+ + NADH | cytosol | - | - | -
7AHSDHepp: 7-alpha hydroxysteroid dehydrogenase, NAD+ dependent, cholate specific, periplasmatic | Cholate [periplasm] + NAD+ [cytosol] <=> 3alpha,12alpha-Dihydroxy-7-oxo-5beta-cholanate [periplasm] + H+ [cytosol] + NADH [cytosol] | several | - | - | -
CDCA7aHSDHepp: 7-alpha hydroxysteroid dehydrogenase, NAD+ dependent, chenodeoxycholate specific, periplasmatic | chenodeoxycholate [periplasm] + NAD+ [cytosol] <=> 7-Dehydrochenodeoxycholate [periplasm] + H+ [cytosol] + NADH [cytosol] | several | - | - | -
GDCABSHepp: Glycodeoxycholate hydrolysis by bile salt hydrolase (EC 3.5.1.24), periplasmatic | Glycodeoxycholic Acid + H2O => deoxycholic acid + Glycine + H+ | periplasm | - | - | -
HC01459OR: rxn03289 | 3alpha,7alpha,12alpha,24-Tetrahydroxy-5beta-cholestanoyl-CoA + NAD+ <=> 3alpha,7alpha,12alpha-trihydroxy-24-oxo-5beta-cholestan-26-oyl-CoA(4-) + H+ + NADH | cytosol | - | EC182770_RS12275 or EC182770_RS20350 | -
TDCABSHepp: Taurodeoxycholate hydrolysis by bile salt hydrolase (EC 3.5.1.24), periplasmatic | H2O + Taurodeoxycholic acid => deoxycholic acid + Taurine | periplasm | - | - | -